One subsystem of Aliivibrio_sp_A16_bc60_testmultiplegenomes (TheMEMOLab/SalmonMicrobialGenomeAtlas_SMGA), a genome-scale metabolic model of an organism or community that the file does not name: 8 reactions and 10 genes.
The model file names no subsystems; reactions are grouped by the subsystem or pathway that their identifiers have in BiGG, VMH, KEGG or MetaCyc, so a group may be only a fragment of its pathway.

reaction | equation | compartment | EC | gene rule | PMID
biotin synthase | 2 S-Adenosyl-L-methionine + L-Cysteine + Dethiobiotin → 2 L-Methionine + L-Alanine + Biotin + 2 5'-Deoxyadenosine | cytosol | 2.8.1.6 | Aliivibrio_sp._A16_bc60__testmultiplegenomes.RAST.CDS.4103 | -
3 oxo glutaryl acp methyl ester synthase | Malonyl-[acyl-carrier protein] + Malonyl-acp-methyl-ester ⇌ CO2 + ACP + 3-Ketoglutaryl-ACP-methyl-ester | cytosol | - | Aliivibrio_sp._A16_bc60__testmultiplegenomes.RAST.CDS.2477 or Aliivibrio_sp._A16_bc60__testmultiplegenomes.RAST.CDS.1478 or Aliivibrio_sp._A16_bc60__testmultiplegenomes.RAST.CDS.2513 or Aliivibrio_sp._A16_bc60__testmultiplegenomes.RAST.CDS.1475 or Aliivibrio_sp._A16_bc60__testmultiplegenomes.RAST.CDS.1462 | -
3 oxo glutaryl acp methyl ester reductase | H+ + NADPH + 3-Ketoglutaryl-ACP-methyl-ester ⇌ NADP+ + 3-Hydroxyglutaryl-ACP-methyl-ester | cytosol | 1.1.1.100 | Aliivibrio_sp._A16_bc60__testmultiplegenomes.RAST.CDS.1477 or Aliivibrio_sp._A16_bc60__testmultiplegenomes.RAST.CDS.2515 | -
RXN 11477c | 3-Hydroxyglutaryl-ACP-methyl-ester → H2O + Enoylglutaryl-ACP-methyl-esters | cytosol | 4.2.1.59 | Aliivibrio_sp._A16_bc60__testmultiplegenomes.RAST.CDS.5 | -
RXN 11478c | H+ + NADPH + Enoylglutaryl-ACP-methyl-esters ⇌ NADP+ + Glutaryl-ACP-methyl-esters | cytosol | 1.3.1.10 | Aliivibrio_sp._A16_bc60__testmultiplegenomes.RAST.CDS.1512 | -
RXN 11479c | Malonyl-[acyl-carrier protein] + Glutaryl-ACP-methyl-esters → CO2 + ACP + 3-Ketopimeloyl-ACP-methyl-esters | cytosol | 2.3.1.41 | Aliivibrio_sp._A16_bc60__testmultiplegenomes.RAST.CDS.2477 or Aliivibrio_sp._A16_bc60__testmultiplegenomes.RAST.CDS.1475 or Aliivibrio_sp._A16_bc60__testmultiplegenomes.RAST.CDS.1462 or Aliivibrio_sp._A16_bc60__testmultiplegenomes.RAST.CDS.1478 | -
3 oxo pimeloyl acp methyl ester reductase | H+ + NADPH + 3-Ketopimeloyl-ACP-methyl-esters ⇌ NADP+ + 3-hydroxypimeloyl-ACP-methyl-esters | cytosol | 1.1.1.100 | Aliivibrio_sp._A16_bc60__testmultiplegenomes.RAST.CDS.1477 or Aliivibrio_sp._A16_bc60__testmultiplegenomes.RAST.CDS.2515 | -
RXN 11481c | 3-hydroxypimeloyl-ACP-methyl-esters → H2O + Enoylpimeloyl-ACP-methyl-esters | cytosol | 4.2.1.59 | Aliivibrio_sp._A16_bc60__testmultiplegenomes.RAST.CDS.5 | -

Genes: Aliivibrio_sp._A16_bc60__testmultiplegenomes.RAST.CDS.4103, Aliivibrio_sp._A16_bc60__testmultiplegenomes.RAST.CDS.1477, Aliivibrio_sp._A16_bc60__testmultiplegenomes.RAST.CDS.2515, Aliivibrio_sp._A16_bc60__testmultiplegenomes.RAST.CDS.5, Aliivibrio_sp._A16_bc60__testmultiplegenomes.RAST.CDS.1512, Aliivibrio_sp._A16_bc60__testmultiplegenomes.RAST.CDS.2477, Aliivibrio_sp._A16_bc60__testmultiplegenomes.RAST.CDS.1475, Aliivibrio_sp._A16_bc60__testmultiplegenomes.RAST.CDS.1462, Aliivibrio_sp._A16_bc60__testmultiplegenomes.RAST.CDS.1478, Aliivibrio_sp._A16_bc60__testmultiplegenomes.RAST.CDS.2513

Subsystem: biotin biosynthesis I